# Nucleotide metabolism - Planktothrix agardhii
KEGG pathway pagh01232
Organism: Planktothrix agardhii (Prokaryotes > Bacteria > Cyanobacteriota > Planktothrix)
Derived from the reference map by orthology, which does not show that the pathway is active here.
Only part of this genome's gene assignments is listed here.
Class: Pathway map

## Guanine ribonucleotide biosynthesis, IMP => GDP,GTP (module M00050, complete in this genome)
(1) IMP => Xanthosine 5'-phosphate. IMP + NAD+ + H2O <=> Xanthosine 5'-phosphate + NADH + H+ (R01130, EC 1.1.1.205). Catalysed by IMP dehydrogenase: NIES204_05960.
(2) Xanthosine 5'-phosphate => GMP. ATP + Xanthosine 5'-phosphate + Ammonia <=> AMP + Diphosphate + GMP (R01230, EC 6.3.5.2). Catalysed by GMP synthase (glutamine-hydrolysing): NIES204_33510, guaA (NIES204_38440). Alternatively: ATP + Xanthosine 5'-phosphate + L-Glutamine + H2O <=> AMP + Diphosphate + GMP + L-Glutamate (R01231, EC 6.3.5.2). Catalysed by GMP synthase (glutamine-hydrolysing): NIES204_33510, guaA.
(3) GMP <=> GDP. ATP + GMP <=> ADP + GDP (R00332, EC 2.7.4.8). Catalysed by guanylate kinase: NIES204_31860.
(4) GDP <=> GTP. ATP + GDP <=> ADP + GTP (R00330, EC 2.7.4.6). Catalysed by nucleoside-diphosphate kinase: ndk (NIES204_09180).

## Pyrimidine ribonucleotide biosynthesis, UMP => UDP/UTP,CDP/CTP (module M00052, complete in this genome)
(1) UMP <=> UDP. ATP + UMP <=> ADP + UDP (R00158, EC 2.7.4.22). Catalysed by uridylate kinase: pyrH (NIES204_08980).
(2) UDP <=> UTP. ATP + UDP <=> ADP + UTP (R00156, EC 2.7.4.6). Catalysed by nucleoside-diphosphate kinase: ndk.
(3) UTP => CTP. ATP + UTP + Ammonia <=> ADP + Orthophosphate + CTP (R00571, EC 6.3.4.2). Catalysed by CTP synthase: pyrG (NIES204_21970). Alternatively: ATP + UTP + L-Glutamine + H2O <=> ADP + Orthophosphate + CTP + L-Glutamate (R00573, EC 6.3.4.2). Catalysed by CTP synthase: pyrG.
(4) CTP <=> CDP. ATP + CDP <=> ADP + CTP (R00570, EC 2.7.4.6). Catalysed by nucleoside-diphosphate kinase: ndk.

## Adenine ribonucleotide degradation, AMP => Urate (module M00958, complete in this genome)
(1) AMP => IMP. Reaction R00181.
(2) IMP => Inosine. IMP + H2O <=> Inosine + Orthophosphate (R01126, EC 3.1.3.5). Catalysed by 5'/3'-nucleotidase: NIES204_07050, NIES204_07240; 5'-nucleotidase / UDP-sugar diphosphatase: phoA (NIES204_02510), NIES204_12120.
(3) From the substrate of step 1: AMP => Adenosine. AMP + H2O <=> Adenosine + Orthophosphate (R00183, EC 3.1.3.5). Catalysed by 5'/3'-nucleotidase: NIES204_07050, NIES204_07240; 5'-nucleotidase / UDP-sugar diphosphatase: phoA, NIES204_12120.
(4) Adenosine => Inosine. Adenosine + H2O <=> Inosine + Ammonia (R01560, EC 3.5.4.4). Catalysed by adenosine deaminase: NIES204_10960; purine-nucleoside/S-methyl-5'-thioadenosine phosphorylase / adenosine deaminase: NIES204_24360.
(5) Inosine <=> Hypoxanthine. Inosine + Orthophosphate <=> Hypoxanthine + alpha-D-Ribose 1-phosphate (R01863, EC 2.4.2.1). Catalysed by purine-nucleoside/S-methyl-5'-thioadenosine phosphorylase / adenosine deaminase: NIES204_24360.
(6) Hypoxanthine => Xanthine. Hypoxanthine + NAD+ + H2O <=> Xanthine + NADH + H+ (R01768, EC 1.17.1.4). Catalysed by xanthine dehydrogenase small subunit: NIES204_19840; xanthine dehydrogenase large subunit: NIES204_19850.
(7) Xanthine => Urate. Xanthine + NAD+ + H2O <=> Urate + NADH + H+ (R02103, EC 1.17.1.4). Catalysed by xanthine dehydrogenase small subunit: NIES204_19840; xanthine dehydrogenase large subunit: NIES204_19850.

## Adenine ribonucleotide biosynthesis, IMP => ADP,ATP (module M00049, complete in this genome)
(1) IMP => N6-(1,2-Dicarboxyethyl)-AMP. GTP + IMP + L-Aspartate <=> GDP + Orthophosphate + N6-(1,2-Dicarboxyethyl)-AMP (R01135, EC 6.3.4.4). Catalysed by adenylosuccinate synthase: NIES204_10950.
(2) N6-(1,2-Dicarboxyethyl)-AMP => AMP. N6-(1,2-Dicarboxyethyl)-AMP <=> Fumarate + AMP (R01083, EC 4.3.2.2). Catalysed by adenylosuccinate lyase: purB (NIES204_30830).
(3) AMP <=> ADP. ATP + AMP <=> 2 ADP (R00127, EC 2.7.4.3). Catalysed by adenylate kinase: NIES204_10110, adk (NIES204_18560).
(4) ADP <=> ATP. ATP + NDP <=> ADP + Nucleoside triphosphate (R00331, EC 2.7.4.6). Catalysed by nucleoside-diphosphate kinase: ndk.

## Guanine ribonucleotide degradation, GMP => Urate (module M00959, complete in this genome)
(1) GMP => Guanosine. GMP + H2O <=> Guanosine + Orthophosphate (R01227, EC 3.1.3.5). Catalysed by 5'/3'-nucleotidase: NIES204_07050, NIES204_07240; 5'-nucleotidase / UDP-sugar diphosphatase: phoA, NIES204_12120.
(2) Guanosine <=> Guanine. Guanosine + Orthophosphate <=> Guanine + alpha-D-Ribose 1-phosphate (R02147, EC 2.4.2.1). Catalysed by purine-nucleoside/S-methyl-5'-thioadenosine phosphorylase / adenosine deaminase: NIES204_24360.
(3) Guanine => Xanthine. Guanine + H2O <=> Xanthine + Ammonia (R01676, EC 3.5.4.3). Catalysed by guanine deaminase: NIES204_19550.
(4) Xanthine => Urate. Reaction R02103 (NIES204_19840, NIES204_19850), as in step 7 of module M00958.

## Deoxyribonucleotide biosynthesis, ADP/GDP/CDP/UDP => dATP/dGTP/dCTP/dUTP (module M00053, partly present)
(1) ADP => dADP. dADP + Thioredoxin disulfide + H2O <=> Thioredoxin + ADP (R02017, EC 1.17.4.1). Catalysed by ribonucleoside-diphosphate reductase alpha chain: NIES204_06640.
(2) dADP <=> dATP. ATP + dADP <=> ADP + dATP (R01137, EC 2.7.4.6). Catalysed by nucleoside-diphosphate kinase: ndk.
(3) New starting compound: GDP => dGDP. dGDP + Thioredoxin disulfide + H2O <=> GDP + Thioredoxin (R02019, EC 1.17.4.1). Catalysed by ribonucleoside-diphosphate reductase alpha chain: NIES204_06640.
(4) dGDP <=> dGTP. ATP + dGDP <=> ADP + dGTP (R01857, EC 2.7.4.6). Catalysed by nucleoside-diphosphate kinase: ndk.
(5) New starting compound: CDP => dCDP. dCDP + Thioredoxin disulfide + H2O <=> Thioredoxin + CDP (R02024, EC 1.17.4.1). Catalysed by ribonucleoside-diphosphate reductase alpha chain: NIES204_06640.
(6) dCDP <=> dCTP. ATP + dCDP <=> ADP + dCTP (R02326, EC 2.7.4.6). Catalysed by nucleoside-diphosphate kinase: ndk.
(7) New starting compound: UDP <=> dUDP. dUDP + Thioredoxin disulfide + H2O <=> Thioredoxin + UDP (R02018, EC 1.17.4.1). Catalysed by ribonucleoside-diphosphate reductase alpha chain: NIES204_06640.
(8) dUDP <=> dUTP. ATP + dUDP <=> ADP + dUTP (R02331, EC 2.7.4.6). Catalysed by nucleoside-diphosphate kinase: ndk.

## Pyrimidine deoxyribonucleotide biosynthesis, UDP => dTTP (module M00938, partly present)
(1) UDP <=> dUDP. Reaction R02018 (NIES204_06640), as in step 7 of module M00053.
(2) dUDP <=> dUTP. Reaction R02331 (ndk), as in step 8 of module M00053.
(3) dUTP => dUMP. dUTP + H2O <=> dUMP + Diphosphate (R02100, EC 3.6.1.23). Catalysed by dUTP diphosphatase: NIES204_10130.
(4) dUMP => dTMP. 5,10-Methylenetetrahydrofolate + dUMP + NADPH + H+ <=> Tetrahydrofolate + dTMP + NADP+ (R06613, EC 2.1.1.148). Catalysed by thymidylate synthase (FAD): NIES204_10140.
(5) dTMP => dTDP. ATP + dTMP <=> ADP + dTDP (R02094, EC 2.7.4.9). Catalysed by dTMP kinase: tmk (NIES204_11820).
(6) dTDP <=> dTTP. ATP + dTDP <=> ADP + dTTP (R02093, EC 2.7.4.6). Catalysed by nucleoside-diphosphate kinase: ndk.

## Further reactions
Adenine <=> AMP. AMP + Diphosphate <=> Adenine + 5-Phospho-alpha-D-ribose 1-diphosphate (R00190, EC 2.4.2.7). Catalysed by adenine phosphoribosyltransferase: NIES204_42800.
dGMP => Deoxyguanosine. dGMP + H2O <=> Deoxyguanosine + Orthophosphate (R01968, EC 3.1.3.5). Catalysed by 5'/3'-nucleotidase: NIES204_07050, NIES204_07240; 5'-nucleotidase / UDP-sugar diphosphatase: phoA, NIES204_12120.
dGMP <=> dGDP. ATP + dGMP <=> ADP + dGDP (R02090, EC 2.7.4.8). Catalysed by guanylate kinase: NIES204_31860.
Cytosine => Uracil. Cytosine + H2O <=> Uracil + Ammonia (R00974, EC 3.5.4.1). Catalysed by cytosine/creatinine deaminase: NIES204_38550.
Uracil => UMP. UMP + Diphosphate <=> Uracil + 5-Phospho-alpha-D-ribose 1-diphosphate (R00966, EC 2.4.2.9). Catalysed by uracil phosphoribosyltransferase: NIES204_27250, NIES204_34020; pyrimidine operon attenuation protein / uracil phosphoribosyltransferase: NIES204_08630.
UMP => Uridine. UMP + H2O <=> Uridine + Orthophosphate (R00963, EC 3.1.3.5). Catalysed by 5'/3'-nucleotidase: NIES204_07050, NIES204_07240; 5'-nucleotidase / UDP-sugar diphosphatase: phoA, NIES204_12120.
CMP => Cytidine. CMP + H2O <=> Cytidine + Orthophosphate (R00511, EC 3.1.3.5). Catalysed by 5'/3'-nucleotidase: NIES204_07050, NIES204_07240; 5'-nucleotidase / UDP-sugar diphosphatase: phoA, NIES204_12120.
CMP <=> CDP. ATP + CMP <=> ADP + CDP (R00512, EC 2.7.4.25). Catalysed by pantoate ligase / CMP/dCMP kinase: panC (NIES204_39580).
dCMP => dUMP. dCMP + H2O <=> dUMP + Ammonia (R01663, EC 3.5.4.12). Catalysed by dCMP deaminase: NIES204_10120.
dUMP => dUDP. ATP + dUMP <=> ADP + dUDP (R02098, EC 2.7.4.9). Catalysed by dTMP kinase: tmk.
dUMP => Deoxyuridine. dUMP + H2O <=> Deoxyuridine + Orthophosphate (R02102, EC 3.1.3.5). Catalysed by 5'/3'-nucleotidase: NIES204_07050, NIES204_07240; 5'-nucleotidase / UDP-sugar diphosphatase: phoA, NIES204_12120.
dCMP => Deoxycytidine. dCMP + H2O <=> Deoxycytidine + Orthophosphate (R01664, EC 3.1.3.5). Catalysed by 5'/3'-nucleotidase: NIES204_07050, NIES204_07240; 5'-nucleotidase / UDP-sugar diphosphatase: phoA, NIES204_12120.
dCMP <=> dCDP. ATP + dCMP <=> ADP + dCDP (R01665, EC 2.7.4.25). Catalysed by pantoate ligase / CMP/dCMP kinase: panC.
dTMP => Thymidine. dTMP + H2O <=> Thymidine + Orthophosphate (R01569, EC 3.1.3.5). Catalysed by 5'/3'-nucleotidase: NIES204_07050, NIES204_07240; 5'-nucleotidase / UDP-sugar diphosphatase: phoA, NIES204_12120.
dTTP => dTMP. dTTP + H2O <=> dTMP + Diphosphate (R11323, EC 3.6.1.-). Catalysed by nucleoside triphosphate pyrophosphatase: NIES204_22000.
Adenosine <=> Adenine. Adenosine + Orthophosphate <=> Adenine + alpha-D-Ribose 1-phosphate (R01561, EC 2.4.2.1). Catalysed by purine-nucleoside/S-methyl-5'-thioadenosine phosphorylase / adenosine deaminase: NIES204_24360.
Xanthosine 5'-phosphate => Xanthosine. Xanthosine 5'-phosphate + H2O <=> Xanthosine + Orthophosphate (R02719, EC 3.1.3.5). Catalysed by 5'/3'-nucleotidase: NIES204_07050, NIES204_07240; 5'-nucleotidase / UDP-sugar diphosphatase: phoA, NIES204_12120.
UTP => UMP. UTP + H2O <=> UMP + Diphosphate (R00662, EC 3.6.1.-). Catalysed by nucleoside triphosphate pyrophosphatase: NIES204_22000.
CTP => CMP. CTP + H2O <=> CMP + Diphosphate (R00515, EC 3.6.1.-). Catalysed by nucleoside triphosphate pyrophosphatase: NIES204_22000.
XTP => Xanthosine 5'-phosphate. XTP + H2O <=> Xanthosine 5'-phosphate + Diphosphate (R02720, EC 3.6.1.66). Catalysed by XTP/dITP diphosphohydrolase: NIES204_15420.
dIDP <=> dITP. ATP + dIDP <=> ADP + dITP (R03530, EC 2.7.4.6). Catalysed by nucleoside-diphosphate kinase: ndk.
dITP => 2'-Deoxyinosine 5'-phosphate. dITP + H2O <=> 2'-Deoxyinosine 5'-phosphate + Diphosphate (R03531, EC 3.6.1.66). Catalysed by XTP/dITP diphosphohydrolase: NIES204_15420.
2'-Deoxyinosine 5'-phosphate => Deoxyinosine. 2'-Deoxyinosine 5'-phosphate + H2O <=> Deoxyinosine + Orthophosphate (R12958, EC 3.1.3.5). Catalysed by 5'/3'-nucleotidase: NIES204_07050, NIES204_07240; 5'-nucleotidase / UDP-sugar diphosphatase: phoA, NIES204_12120.
IDP <=> ITP. ATP + IDP <=> ADP + ITP (R00722, EC 2.7.4.6). Catalysed by nucleoside-diphosphate kinase: ndk.
dAMP <=> dADP. ATP + dAMP <=> ADP + dADP (R01547, EC 2.7.4.3). Catalysed by adenylate kinase: NIES204_10110, adk.
dAMP => Deoxyadenosine. dAMP + H2O <=> Deoxyadenosine + Orthophosphate (R02088, EC 3.1.3.5). Catalysed by 5'/3'-nucleotidase: NIES204_07050, NIES204_07240; 5'-nucleotidase / UDP-sugar diphosphatase: phoA, NIES204_12120.
Deoxyadenosine => Deoxyinosine. Deoxyadenosine + H2O <=> Deoxyinosine + Ammonia (R02556, EC 3.5.4.4). Catalysed by adenosine deaminase: NIES204_10960.

## Modules complete in this genome
Adenine ribonucleotide biosynthesis, IMP => ADP,ATP (M00049)
Guanine ribonucleotide biosynthesis, IMP => GDP,GTP (M00050)
Pyrimidine ribonucleotide biosynthesis, UMP => UDP/UTP,CDP/CTP (M00052)
Guanine ribonucleotide degradation, GMP => Urate (M00959)
Adenine ribonucleotide degradation, AMP => Urate (M00958)
